One subsystem of 2702.454 (emmamglass/bacterialvaginosis_interactions), a genome-scale metabolic model of Gardnerella vaginalis: 14 reactions and 20 genes.
The model file names no subsystems; reactions are grouped by the subsystem or pathway that their identifiers have in BiGG, VMH, KEGG or MetaCyc, so a group may be only a fragment of its pathway.
Gene identifiers with a prefix, such as gvg:HMPREF0421_21326, appear to be sequence matches in KEGG and can belong to other species.

1. 6-phosphoglucose dehydrogenase, EC 1.1.1.49
   beta-D-Glucose 6-phosphate + NADP <=> 6-phospho-D-glucono-1-5-lactone + NADPH + H+  (cytosol)
   Genes: gvg:HMPREF0421_21326

2. 6-Phosphogluconolactonase, EC 3.1.1.31
   H2O + 6-phospho-D-glucono-1-5-lactone <=> 6-Phospho-D-gluconate + H+  (cytosol)
   Genes: gvg:HMPREF0421_21328

3. Phosphogluconate Dehydrogenase (Decarboxylating), EC 1.1.1.351, 1.1.1.44
   NADP + 6-Phospho-D-gluconate <=> D-Ribulose5-phosphate + NADPH + CO2  (cytosol)
   Genes: snu:SPNA45_01674 or gvh:HMPREF9231_1258 or gvg:HMPREF0421_21329

4. 5-phosphoribose isomerase, EC 5.3.1.6
   ribose-5-phosphate <=> D-Ribulose5-phosphate  (cytosol)
   Genes: gvh:HMPREF9231_1170

5. Erythrose-4-Phosphate Epimerase, EC 5.1.3.1
   D-Ribulose5-phosphate <=> D-Xylulose5-phosphate  (cytosol)
   Genes: gvh:HMPREF9231_0758

6. Transketolase, EC 2.2.1.1
   D-Xylulose5-phosphate + alpha-D-Ribose 5-phosphate <=> Sedoheptulose7-phosphate + Glyceraldehyde3-phosphate  (cytosol)
   Genes: apv:Apar_0129 or gvg:HMPREF0421_20791

7. D-Fructose 6-phosphate:D-glyceraldehyde-3-phosphate glycolaldehyde transferase, EC 2.2.1.1
   D-Xylulose5-phosphate + D-Erythrose4-phosphate <=> Glyceraldehyde3-phosphate + 6-O-phosphonato-beta-D-fructofuranose  (cytosol)
   Genes: apv:Apar_0129 or gvg:HMPREF0421_20791

8. Transaldolase, EC 2.2.1.2
   Glyceraldehyde3-phosphate + Sedoheptulose7-phosphate <=> D-fructose-6-phosphate + D-Erythrose4-phosphate  (cytosol)
   Genes: gvg:HMPREF0421_20790

9. D-Xylulose 5-Phosphate D-Glyceraldehyde-3-Phosphate-Lyase (Adding Phosphate; Acetyl-Phosphate-Forming), EC 4.1.2.22, 4.1.2.9
   Phosphate + D-Xylulose5-phosphate => H2O + Glyceraldehyde3-phosphate + Acetylphosphate  (cytosol)
   Genes: gvg:HMPREF0421_20576

10. Gluconokinase, EC 2.7.1.12
   GLCN + ATP <=> ADP + H+ + 6-Phospho-D-gluconate  (cytosol)
   Genes: gvg:HMPREF0421_20297

11. Ribokinase, EC 2.7.1.15
   ATP + D-Ribose <=> ADP + H+ + ribose-5-phosphate  (cytosol)
   Genes: gvh:HMPREF9231_0080 or phau:PH4a_17015 or mbj:KQ51_01759 or gvh:HMPREF9231_0377

12. 5-phosphoribose pyrophosphorylase, EC 2.7.6.1
   ribose-5-phosphate + ATP <=> AMP + H+ + PRPP  (cytosol)
   Genes: gvg:HMPREF0421_20861 or gvg:HMPREF0421_21160

13. Deoxyribokinase, EC 2.7.1.15
   deoxyribose-5-phosphate + ADP + H+ <=> Thyminose + ATP  (cytosol)
   Genes: gvh:HMPREF9231_0080 or phau:PH4a_17015 or mbj:KQ51_01759 or gvh:HMPREF9231_0377

14. Phosphoglucomutase, EC 5.4.2.2, 5.4.2.7
   Ribose 1-phosphate <=> alpha-D-Ribose 5-phosphate  (cytosol)
   Genes: gvh:HMPREF9231_1168 or stur:STURON_00823

Genes: gvg:HMPREF0421_20861, gvg:HMPREF0421_21160, gvg:HMPREF0421_21326, gvg:HMPREF0421_21328, gvh:HMPREF9231_0080, phau:PH4a_17015, mbj:KQ51_01759, gvh:HMPREF9231_0377, snu:SPNA45_01674, gvh:HMPREF9231_1258, gvg:HMPREF0421_21329, gvh:HMPREF9231_1170, gvh:HMPREF9231_0758, apv:Apar_0129, gvg:HMPREF0421_20791, gvg:HMPREF0421_20790, gvg:HMPREF0421_20297, gvh:HMPREF9231_1168, stur:STURON_00823, gvg:HMPREF0421_20576

Subsystem: Pentose phosphate pathway